One subsystem of AGORA2 Acinetobacter radioresistens SH164, a genome-scale metabolic model of Acinetobacter radioresistens SH164, version 2.01: 18 reactions and 25 genes.

reaction | equation | compartment | EC | gene rule | PMID
aconitase (half-reaction A, Citrate hydro-lyase) | Citrate <-> cis-Aconitate + H2O | cytosol | 4.2.1.3 | HMPREF0018_RS02005 or (HMPREF0018_RS02005 and (WP_005016376.1 or HMPREF0018_RS11275)) | -
aconitase (half-reaction B, Isocitrate hydro-lyase) | cis-Aconitate + H2O <-> Isocitrate | cytosol | 4.2.1.3 | HMPREF0018_RS02005 or (HMPREF0018_RS02005 and (HMPREF0018_RS11275 or WP_005016376.1)) | -
Isocitrate Dehydrogenase (NADP) | Isocitrate + NADP+ -> 2-Oxoglutarate + CO2 + NADPH | cytosol | 1.1.1.42 | 575589.3.387_7.peg or 575589.3.390_10.peg or 575589.3.390_10.peg | -
2-oxoglutarate dehydrogenase | 2-Oxoglutarate + H+ + Thiamine diphosphate -> 3-Carboxy-1-hydroxypropyl-ThPP + CO2 | cytosol | 1.2.4.2 | 575589.3.632_13.peg or 575589.3.633_12.peg or 575589.3.634_11.peg | -
3-Carboxy-1-hydroxypropyl-ThPP:lipoamide | 3-Carboxy-1-hydroxypropyl-ThPP + lipoamide <-> S-Succinyldihydrolipoamide + Thiamine diphosphate | cytosol | 1.2.4.2 | 575589.3.632_13.peg or 575589.3.633_12.peg or 575589.3.634_11.peg | -
Isocitrate lyase | Isocitrate -> glyoxylate + Succinate | cytosol | 4.1.3.1 | 575589.3.1594_41.peg | -
succinate dehydrogenase | FAD + Succinate -> FADH2 + Fumarate | cytosol | - | - | -
fumarate reductase | Fumarate + Ubiquinol-8 -> Ubiquinone-8 + Succinate | cytosol | 1.3.99.1 | - | -
succinate dehydrogenase (irreversible) | Ubiquinone-8 + Succinate -> Fumarate + Ubiquinol-8 | cytosol | 1.3.5.2 | 575589.3.637_33.peg or 575589.3.638_29.peg | -
Fumarase | Fumarate + H2O <-> L-malate | cytosol | 4.2.1.2 | 575589.3.2107_34.peg or 575589.3.931_36.peg | -
Malate Dehydrogenase | L-malate + NAD+ <-> H+ + NADH + Oxaloacetate | cytosol | 1.1.1.299, 1.1.1.37 | 575589.3.2241_38.peg | -
ITP oxaloacetate carboxy lyase adding ITP phosphoenolpyruvate forming, irreversible | ITP(3-) + Oxaloacetate -> CO2 + IDP(3-) + Phosphoenolpyruvate | cytosol | - | HMPREF0018_RS14485 | -
Oxaloacetate synthase, reversible | Citrate + CoA + H+ <-> Acetyl-CoA + H2O + Oxaloacetate | cytosol | 2.3.3.1, 2.3.3.3, 4.1.3.7 | 575589.3.639.peg | -
malic enzyme (NAD) | L-malate + NAD+ -> CO2 + NADH + Pyruvate | cytosol | 1.1.1.38 | DOM24_RS00400 [WP_005017337.1] or HMPREF0018_RS13915 | -
succinate dehydrogenase (irreversible) (menaquinone8) | Menaquinone 8 + Succinate -> Fumarate + Menaquinol 8 | cytosol | - | 575589.3.637_33.peg or 575589.3.638_29.peg | -
succinyl-CoA synthetase (ADP-forming) | ATP + CoA + Succinate <-> ADP + phosphate + Succinyl-CoA | cytosol | 6.2.1.5 | 575589.3.630_20.peg or 575589.3.631_21.peg | -
succinyl-CoA:enzyme N6-(dihydrolipoyl)lysine S-succinyltransferase, irreversible | dihydrolipoamide + Succinyl-CoA -> S-Succinyldihydrolipoamide + CoA | cytosol | - | 575589.3.632_13.peg or 575589.3.633_12.peg or 575589.3.634_11.peg | -
succinate dehyrdogenase | FADH2 + Ubiquinone-8 <-> FAD + Ubiquinol-8 | cytosol | 1.3.99.1 | (HMPREF0018_RS04190 and (sdhA [WP_005015740.1] or HMPREF0018_RS04195)) or HMPREF0018_RS04205 or HMPREF0018_RS04200 | -

Genes: 575589.3.632_13.peg, 575589.3.633_12.peg, 575589.3.634_11.peg, HMPREF0018_RS02005, WP_005016376.1, HMPREF0018_RS11275, 575589.3.2107_34.peg, 575589.3.931_36.peg, 575589.3.387_7.peg, 575589.3.390_10.peg, 575589.3.1594_41.peg, 575589.3.2241_38.peg, DOM24_RS00400, HMPREF0018_RS13915, HMPREF0018_RS14485, 575589.3.639.peg, HMPREF0018_RS04190, sdhA, HMPREF0018_RS04195, HMPREF0018_RS04205, HMPREF0018_RS04200, 575589.3.637_33.peg, 575589.3.638_29.peg, 575589.3.630_20.peg, 575589.3.631_21.peg

Subsystem: Citric acid cycle